AGORA2 Escherichia coli 3 2303: Unassigned
Organism: Escherichia coli 3 2303
5 reactions and 8 genes.

1. Propanoate:CoA ligase (AMP-forming) irreversible (r0318i)
   ATP + proton + Propionate -> Propinol adenylate + Diphosphate  (cytosol)
   Genes: EC32303_RS01110 or WP_000078239.1

2. Propinol Adenylate:Coa Ligase (AMP-Forming) Ec:6.2.1.17 Ec:6.2.1.1 (r0220)
   Propinol adenylate + Coenzyme A <-> AMP + proton + Propanoyl-CoA  (cytosol)
   Genes: WP_000078239.1 or EC32303_RS01110

3. ATP:(R)-Glycerate 3-Phosphotransferase Ec:2.7.1.31 (r0339)
   ATP + D-glycerate -> 3-Phospho-D-glycerate + ADP + proton  (cytosol)
   Genes: (EC32303_RS21025 or WP_001333621.1) or (WP_000789760.1 or EC32303_RS11375 or EC32303_RS13885)

4. Isocitrate:NADP+ Oxidoreductase (Decarboxylating) Ec:1.1.1.42 (r0422)
   Isocitrate + Nicotinamide adenine dinucleotide phosphate <-> oxalatosuccinate(3-) + proton + Nicotinamide adenine dinucleotide phosphate - reduced  (cytosol)
   Genes: EC32303_RS06420

5. Oxalosuccinate:NADP+ Oxidoreductase (Decarboxylating) Ec:1.1.1.42 (r0082)
   oxalatosuccinate(3-) + proton -> 2-Oxoglutarate + Carbon dioxide  (cytosol)
   Genes: EC32303_RS06420

Genes: EC32303_RS06420, WP_000078239.1, EC32303_RS01110, EC32303_RS21025, WP_001333621.1, WP_000789760.1, EC32303_RS11375, EC32303_RS13885